One subsystem of GCA_000828055.2 (dienerlab/2026_strain_course), a genome-scale metabolic model of an organism or community that the file does not name: 15 reactions and 7 genes.

reaction | equation | compartment | EC | gene rule | PMID
L-Arabinono-1,5-lactone lactonohydrolase | H2O + L-Arabinono-1,5-lactone → H+ + L-Arabinonate | cytosol | 3.1.1.17 | - | -
L-Gulono-1,4-lactone lactonohydrolase | H2O + L-Gulonolactone ⇌ H+ + Gulonate | cytosol | 3.1.1.17 | - | -
epsilon-Caprolactone lactonohydrolase | H2O + 2-Oxepanone → H+ + 6-Hydroxyhexanoate | cytosol | 3.1.1.17 | - | -
L-Dehydroascorbate lactonohydrolase | H2O + Dehydroascorbate → 2,3-Dioxo-L-gulonate | cytosol | 3.1.1.17 | - | -
D-glucose:ubiquinone oxidoreductase | D-Glucose + Q → Gluconolactone + QH2 | cytosol | 1.1.5.2 | CP010523_2_2009 or CP010523_2_2269 or CP010523_2_4242 | -
D-Glucono-1,5-lactone lactonohydrolase | H2O + Gluconolactone → H+ + GLCN | cytosol | 3.1.1.17 | - | -
D-Gluconate:(acceptor) 2-oxidoreductase | H+ + FAD + GLCN → FADH2 + 2-Dehydro-D-gluconate | cytosol | 1.1.99.3 | CP010523_2_2118 and CP010523_2_2120 | -
2-dehydro-D-gluconate:NADP+ 2-oxidoreductase | NADP + 2-Dehydro-D-gluconate ⇌ H+ + NADPH + 2,5-diketo-D-gluconate | cytosol | 1.1.1.274 | CP010523_2_696 | -
2-dehydro-L-idonate:NADP+ 5-oxidoreductase | H+ + NADPH + 2,5-diketo-D-gluconate ⇌ NADP + 2-Dehydro-L-gulonate | cytosol | 1.1.1.274 | CP010523_2_696 | -
2-dehydro-L-idonate:NADP+ 5-oxidoreductase | NADP + L-Sorbosonate ⇌ H+ + NADPH + 2,5-diketo-D-gluconate | cytosol | 1.1.1.346 | CP010523_2_4158 or CP010523_2_696 | -
2-dehydro-D-gluconate:NADP+ 2-oxidoreductase | NADP + 2-Keto-D-gluconic acid ⇌ H+ + NADPH + 2,5-diketo-D-gluconate | cytosol | 1.1.1.274 | CP010523_2_696 | -
2-dehydro-L-idonate:NADP+ 5-oxidoreductase | NADP + 2-Dehydro-D-galactonate ⇌ H+ + NADPH + 2,5-diketo-D-gluconate | cytosol | 1.1.1.274 | CP010523_2_696 | -
gluconolactonase | H2O [cytosol] + Gluconolactone [cytosol] → GLCN [cytosol] + H+ [extracellular space] | several | 3.1.1.17 | - | -
D-glucose:ubiquinone oxidoreductase | beta-D-Glucose + Q → Gluconolactone + QH2 | cytosol | 1.1.5.2 | CP010523_2_2009 or CP010523_2_2269 or CP010523_2_4242 | -
D-glucose:ubiquinone oxidoreductase | Q + ALPHA-D-GLUCOSE → Gluconolactone + QH2 | cytosol | 1.1.5.2 | CP010523_2_2009 or CP010523_2_2269 or CP010523_2_4242 | -

Genes: CP010523_2_2118, CP010523_2_2120, CP010523_2_696, CP010523_2_2009, CP010523_2_2269, CP010523_2_4242, CP010523_2_4158

Subsystem: L-ascorbate biosynthesis VI (engineered pathway)